Purine and Pyrimidine Biosynthesis in Enterococcus phoeniculicola ATCC BAA 412
Subsystem of EMBL GEMs Enterococcus phoeniculicola ATCC BAA 412, a genome-scale metabolic model of Enterococcus phoeniculicola ATCC BAA 412. It holds 20 reactions and 22 genes.
The model file names no subsystems; reactions are grouped by the subsystem or pathway that their identifiers have in BiGG, VMH, KEGG or MetaCyc, so a group may be only a fragment of its pathway.

- 5-amino-1-(5-phospho-D-ribosyl)imidazole + ATP + Bicarbonate → 5-phosphoribosyl-5-carboxyaminoimidazole + ADP + H+ + Phosphate in the cytosol. Phosphoribosylaminoimidazole carboxylase (EC 6.3.4.18), encoded by WP_010768535.1.
- 5-amino-1-(5-phospho-D-ribosyl)imidazole-4-carboxylate ⇌ 5-phosphoribosyl-5-carboxyaminoimidazole in the cytosol. Phosphoribosylaminoimidazole carboxylase (mutase rxn) (EC 5.4.99.18), no gene assigned.
- L-Aspartate + Carbamoyl phosphate → N-Carbamoyl-L-aspartate + H+ + Phosphate in the cytosol. Aspartate carbamoyltransferase (EC 2.1.3.2), encoded by WP_010767673.1.
- (S)-Dihydroorotate + H2O ⇌ N-Carbamoyl-L-aspartate + H+ in the cytosol. Dihydroorotase (EC 3.5.2.3), encoded by WP_010767674.1.
- ATP + L-Glutamine + H2O + UTP → ADP + CTP + L-Glutamate + 2 H+ + Phosphate in the cytosol. CTP synthase (glutamine) (EC 6.3.4.2), encoded by WP_010767013.1.
- (S)-Dihydroorotate + O2 → Hydrogen peroxide + Orotate in the cytosol. Dihydoorotic acid dehydrogenase  irreversible (EC 1.3.99.11), encoded by WP_010767678.1 and WP_081628309.1.
- Orotidine 5'-phosphate + Diphosphate ⇌ Orotate + 5-Phospho-alpha-D-ribose 1-diphosphate in the cytosol. Orotate phosphoribosyltransferase (EC 2.4.2.10), encoded by WP_010767680.1.
- L-Glutamine + H2O + 5-Phospho-alpha-D-ribose 1-diphosphate → L-Glutamate + Diphosphate + 5-Phospho-beta-D-ribosylamine in the cytosol. Glutamine phosphoribosyldiphosphate amidotransferase (EC 2.4.2.14), encoded by WP_010768528.1.
- ATP + Glycine + 5-Phospho-beta-D-ribosylamine ⇌ ADP + N1-(5-Phospho-D-ribosyl)glycinamide + H+ + Phosphate in the cytosol. Phosphoribosylglycinamide synthase (EC 6.3.4.13), encoded by WP_010768524.1.
- 10-Formyltetrahydrofolate + N1-(5-Phospho-D-ribosyl)glycinamide ⇌ N2-Formyl-N1-(5-phospho-D-ribosyl)glycinamide + H+ + 5,6,7,8-Tetrahydrofolate in the cytosol. Phosphoribosylglycinamide formyltransferase (EC 2.1.2.2), encoded by WP_010768526.1.
- 10-Formyltetrahydrofolate + 5-Amino-1-(5-Phospho-D-ribosyl)imidazole-4-carboxamide ⇌ 5-Formamido-1-(5-phospho-D-ribosyl)imidazole-4-carboxamide + 5,6,7,8-Tetrahydrofolate in the cytosol. Phosphoribosylaminoimidazolecarboxamide formyltransferase (EC 2.1.2.3), encoded by WP_010768525.1.
- H+ + Orotidine 5'-phosphate → CO2 + UMP in the cytosol. Orotidine-5'-phosphate decarboxylase (EC 4.1.1.23), encoded by WP_010767679.1.
- 5-amino-1-(5-phospho-D-ribosyl)imidazole-4-carboxylate + L-Aspartate + ATP → (S)-2-[5-Amino-1-(5-phospho-D-ribosyl)imidazole-4-carboxamido]succinate + ADP + H+ + Phosphate in the cytosol. Phosphoribosylaminoimidazolesuccinocarboxamide synthase (EC 6.3.2.6), encoded by WP_010768532.1.
- (S)-2-[5-Amino-1-(5-phospho-D-ribosyl)imidazole-4-carboxamido]succinate ⇌ 5-Amino-1-(5-Phospho-D-ribosyl)imidazole-4-carboxamide + Fumarate in the cytosol. Adenylosuccinate lyase (EC 4.3.2.2), encoded by WP_010768534.1.
- N6-(1,2-Dicarboxyethyl)-AMP ⇌ AMP + Fumarate in the cytosol. Adenylsuccinate lyase (EC 4.3.2.2), encoded by WP_010768534.1.
- L-Aspartate + GTP + IMP → N6-(1,2-Dicarboxyethyl)-AMP + GDP + 2 H+ + Phosphate in the cytosol. Adenylosuccinate synthase (EC 6.3.4.4), encoded by WP_010766814.1.
- DATP + GMP ⇌ DADP + GDP in the cytosol. Guanylate kinase  GMPdATP (EC 2.7.4.8), encoded by WP_010766922.1.
- GMP + 2 H+ + NADPH → IMP + NADP+ + Ammonium in the cytosol. GMP reductase (EC 1.7.1.7), encoded by WP_010768522.1.
- H2O + IMP + NAD+ → H+ + NADH + Xanthosine 5'-phosphate in the cytosol. IMP dehydrogenase (EC 1.1.1.205), encoded by WP_010766774.1 or WP_010767388.1 or WP_010767714.1 or WP_010768288.1.
- ATP + L-Glutamine + H2O + Xanthosine 5'-phosphate → AMP + L-Glutamate + GMP + 2 H+ + Diphosphate in the cytosol. GMP synthase (EC 6.3.5.2), encoded by WP_010767892.1.